Path2Models BMID000000140780: alpha-Linolenic acid metabolism
Organism: Corynebacterium pseudotuberculosis (strain FRC41)
1 reaction and 1 gene.
The model assigns no subsystems; reactions are grouped by the KEGG pathway of their KEGG reaction, so a group may be only a fragment of its pathway. Arrows are two-way because the pipeline did not curate directions.

reaction | equation | compartment | EC | gene rule | PMID
R07902 | H2O + jasmonoyl-CoA <=> H(+) + CoA + (+)-7-iso-jasmonate | intracellular | 3.1.2.20, 3.2.1.- | MetaCyc_GH5Y_1214_MONOMER | -